Cardiolipin Biosynthesis CL(10:0/16:1(11Z)/16:1(11Z)/26:1(11Z)) (PW005340)

Organism: Saccharomyces cerevisiae S288C
Source: YMDB

Proteins:
Probable 1-acyl-sn-glycerol-3-phosphate acyltransferase (SLC1, YDL052C, P33333); Glycerol-3-phosphate O-acyltransferase 1 (GPT1, YBL011W, P32784); Glycerol-3-phosphate O-acyltransferase 2 (GPT2, YKR067W, P36148); Lysophospholipid acyltransferase (ALE1, YOR175C, Q08548); CDP-diacylglycerol--glycerol-3-phosphate 3-phosphatidyltransferase (PGS1, YCL004W, P25578); Phosphatidate cytidylyltransferase (CDS1, YBR029C, P38221); Cardiolipin synthase (CRD1, YDL142C, Q07560); Lipase 5 (TGL5, YOR081C, Q12043); Lipase 4 (TGL4, YKR089C, P36165); Phosphatidylglycerophosphatase GEP4, mitochondrial (GEP4, YHR100C, P38812); Taz1p (N1NWI7); Cld1p (N1P9W4); Mitochondrial distribution and morphology protein 35 (MDM35, YKL053C-A, O60200); Mitochondrial distribution and morphology protein 10 (MDM10, YAL010C, P18409); Maintenance of mitochondrial morphology protein 1 (MMM1, YLL006W, P41800); Mitochondrial distribution and morphology protein 34 (MDM34, YGL219C, P53083); Phosphatidate cytidylyltransferase, mitochondrial (TAM41, YGR046W, P53230); Protein UPS1, mitochondrial (UPS1, YLR193C, Q05776); Lysophosphatidic acid:oleoyl-CoA acyltransferase 1 (LOA1, YPR139C, Q06508); Mitochondrial distribution and morphology protein 12 (MDM12, YOL009C, Q92328)

Metabolites:
Coenzyme A; Glycerol 3-phosphate; Pyrophosphate; LPA(16:0/0:0); Cytidine triphosphate; Palmityl-CoA; Dihydroxyacetone phosphate; Cytidine monophosphate; NADPH; NADP; hexadec-2-enoyl-CoA; palmitoyl-CoA; hydron; water; phosphate; PA(16:0/16:1(9Z)); CL(10:0/16:1(11Z)/16:1(11Z)/26:1(11Z)); 1-MLCL(0:0/16:0/16:0/16:0); 2-MLCL(16:0/16:0/16:0/0:0); CDP-DG(10:0/16:1(11Z)); CDP-DG(16:1(11Z)/26:1(11Z)); PA(10:0/16:1(11Z)); PGP(16:0/16:0); PG(16:0/16:0); Glycerone phosphate

Reactions of these enzymes among the pathway's metabolites:
1. PA(10:0/16:1(11Z)) + Hydrogen Ion + Cytidine triphosphate => Pyrophosphate + CDP-DG(10:0/16:1(11Z)); enzyme: Phosphatidate cytidylyltransferase (CDS1), Phosphatidate cytidylyltransferase, mitochondrial (TAM41)
2. CDP-DG(10:0/16:1(11Z)) + Glycerol 3-phosphate => PGP(16:0/16:0) + Hydrogen Ion + Cytidine monophosphate; enzyme: CDP-diacylglycerol--glycerol-3-phosphate 3-phosphatidyltransferase (PGS1)
3. PGP(16:0/16:0) + water => phosphate + PG(16:0/16:0); enzyme: Phosphatidylglycerophosphatase GEP4, mitochondrial (GEP4)
4. PG(16:0/16:0) + CDP-DG(16:1(11Z)/26:1(11Z)) => Cytidine monophosphate + Hydrogen Ion + CL(10:0/16:1(11Z)/16:1(11Z)/26:1(11Z)); enzyme: Cardiolipin synthase (CRD1)
5. CL(10:0/16:1(11Z)/16:1(11Z)/26:1(11Z)) => 1-MLCL(0:0/16:0/16:0/16:0); enzyme: Cld1p (N1P9W4)
6. 2-MLCL(16:0/16:0/16:0/0:0) => CL(10:0/16:1(11Z)/16:1(11Z)/26:1(11Z)); enzyme: Taz1p (N1NWI7)